seed_model_SEED_model (FarukEfe/McMasterU-iGEM-2025-Modelling): C4 photosynthetic carbon assimilation cycle, PEPCK type
Organism: an organism or community that the file does not name
3 reactions.
The model file names no subsystems; reactions are grouped by the subsystem or pathway that their identifiers have in BiGG, VMH, KEGG or MetaCyc, so a group may be only a fragment of its pathway.

1. transport of PEP d0
   Phosphoenolpyruvate [stroma_0] <=> Phosphoenolpyruvate [cytosol_0]
   Genes: unknown gene

2. transport of PEP m0
   Phosphoenolpyruvate [mitochondria_0] <=> Phosphoenolpyruvate [cytosol_0]
   Genes: unknown gene

3. transport of PEP x0
   Phosphoenolpyruvate [peroxisome_0] <=> Phosphoenolpyruvate [cytosol_0]
   Genes: unknown gene